One subsystem of Path2Models BMID000000142143, a genome-scale metabolic model of Chlamydia trachomatis L2/25667R: 13 reactions and 20 genes.
The model assigns no subsystems; reactions are grouped by the KEGG pathway of their KEGG reaction, so a group may be only a fragment of its pathway. Arrows are two-way because the pipeline did not curate directions.

- 2 H(+) + heme b <=> Fe(2+) + Protoporphyrin in the intracellular. protoheme ferro-lyase (protoporphyrin-forming) (EC 4.99.1.1), encoded by L225667R_00512 or MetaCyc_GJU4_515_MONOMER.
- 3 hydrogen peroxide + Protoporphyrin <=> protoporphyrinogen(2-) + 3 dioxygen in the intracellular. protoporphyrinogen-IX:oxygen oxidoreductase (EC 1.3.3.4), encoded by L225667R_00791 or MetaCyc_GJU4_790_MONOMER.
- 2 H(+) + dioxygen + coproporphyrinogen III(4-) <=> 2 CO(2) + 2 H2O + protoporphyrinogen(2-) in the intracellular. Coproporphyrinogen:oxygen oxidoreductase(decarboxylating) (EC 1.3.3.3), encoded by L225667R_00054 or L225667R_00792 or MetaCyc_GJU4_791_MONOMER.
- 2 CO(2) + 2 5'-deoxyadenosine + protoporphyrinogen(2-) + 2 L-methionine zwitterion <=> 2 S-adenosyl-L-methionine + coproporphyrinogen III(4-) in the intracellular. coproporphyrinogen-III:S-adenosyl-L-methionine oxidoreductase(decarboxylating) (EC 1.3.99.22), encoded by L225667R_00054 or L225667R_00792 or MetaCyc_GJU4_55_MONOMER.
- 4 H(+) + uroporphyrinogen III(8-) <=> 4 CO(2) + coproporphyrinogen III(4-) in the intracellular. Uroporphyrinogen-III carboxy-lyase (EC 4.1.1.37), encoded by L225667R_00793 or MetaCyc_GJU4_792_MONOMER.
- 4 H(+) + uroporphyrinogen I <=> 4 CO(2) + coproporphyrinogen I in the intracellular. Uroporphyrinogen I carboxy-lyase (EC 4.1.1.37), encoded by L225667R_00793 or MetaCyc_GJU4_792_MONOMER.
- Protoporphyrin + 3 Menaquinol <=> protoporphyrinogen(2-) + 3 Menaquinone in the intracellular. protoporphyrinogen IX:menaquinone oxidoreductase (EC 1.3.5.3), encoded by L225667R_00791.
- H2O + uroporphyrinogen III(8-) <=> preuroporphyrinogen(8-) in the intracellular. Hydroxymethylbilane hydro-lyase(cyclizing) (EC 4.2.1.75), encoded by L225667R_00454.
- H2O + 4 porphobilinogen(1-) <=> 4 NH4(+) + preuroporphyrinogen(8-) in the intracellular. porphobilinogen:(4-[2-carboxyethyl]-3-[carboxymethyl]pyrrol-2-yl)methyltransferase (hydrolysing) (EC 2.5.1.61, 4.2.1.24, 4.3.1.8), encoded by L225667R_00305.
- H(+) + 2 H2O + porphobilinogen(1-) <=> 2 5-aminolevulinate in the intracellular. 5-aminolevulinate hydro-lyase (adding 5-aminolevulinate and cyclizing; porphobilinogen-forming) (EC 4.2.1.24), encoded by L225667R_00667 or MetaCyc_GJU4_667_MONOMER.
- 5-aminolevulinate <=> (S)-4-amino-5-oxopentanoic acid zwitterion in the intracellular. (S)-4-Amino-5-oxopentanoate 4,5-aminomutase (EC 5.4.3.8), encoded by L225667R_00214 or MetaCyc_GJU4_221_MONOMER.
- H(+) + NADPH + L-glutamyl-tRNA(Glu) <=> (S)-4-amino-5-oxopentanoic acid zwitterion + NADP(+) + tRNA(Glu) in the intracellular. L-glutamate-semialdehyde: NADP+ oxidoreductase(L-glutamyl-tRNA(Glu)-forming) (EC 1.2.1.70), encoded by L225667R_00699 or MetaCyc_GJU4_699_MONOMER.
- ATP + L-glutamate + tRNA(Glu) <=> diphosphate(3-) + AMP + L-glutamyl-tRNA(Glu) in the intracellular. L-glutamate:tRNA(Glu) ligase (AMP-forming) (EC 6.1.1.17, 6.1.1.24), encoded by L225667R_00467 or MetaCyc_GJU4_472_MONOMER.

Subsystem: Porphyrin and chlorophyll metabolism